Fatty acid elongation (even-chain) in Homo sapiens
Subsystem of ecModel_batch (SysBioChalmers/EnzymeConstrained_humanModels), a genome-scale metabolic model of Homo sapiens. It holds 20 reactions and 15 genes.
The model file names no subsystems; reactions are grouped by the subsystem or pathway that their identifiers have in BiGG, VMH, KEGG or MetaCyc, so a group may be only a fragment of its pathway.

- malonyl-CoA + palmitoyl-CoA => pmet_HMR_2190 in the cytosol. (arm), encoded by ELOVL5 or ELOVL1 or ELOVL4 or ELOVL3 or ELOVL7 or ELOVL6 or ELOVL2.
- 3-oxooctadecanoyl-CoA [cytosol] + H+ [cytosol] + NADPH [cytosol] + 4.78927e-05 prot_Q53GQ0 [extracellular] => 3-hydroxyoctadecanoyl-CoA [cytosol] + NADP+ [cytosol]. (No1), encoded by HSD17B12.
- 3-hydroxyoctadecanoyl-CoA => pmet_HMR_2193 in the cytosol. (arm), encoded by HACD3 or HIGD2A or HACD1 or HACD4 or HACD2.
- (2E)-octadecenoyl-CoA + H+ + NADPH => pmet_HMR_2194 in the cytosol. (arm), encoded by TECR or TECRL.
- malonyl-CoA + stearoyl-CoA => pmet_HMR_2201 in the cytosol. (arm), encoded by ELOVL5 or ELOVL1 or ELOVL4 or ELOVL3 or ELOVL7 or ELOVL6 or ELOVL2.
- 3-oxoeicosanoyl-CoA [cytosol] + H+ [cytosol] + NADPH [cytosol] + 4.78927e-05 prot_Q53GQ0 [extracellular] => 3-hydroxyeicosanoyl-CoA [cytosol] + NADP+ [cytosol]. (No1), encoded by HSD17B12.
- 3-hydroxyeicosanoyl-CoA => pmet_HMR_2203 in the cytosol. (arm), encoded by HACD3 or HIGD2A or HACD1 or HACD4 or HACD2.
- (2E)-eicosenoyl-CoA + H+ + NADPH => pmet_HMR_2204 in the cytosol. (arm), encoded by TECR or TECRL.
- eicosanoyl-CoA + malonyl-CoA => pmet_HMR_2205 in the cytosol. (arm), encoded by ELOVL5 or ELOVL1 or ELOVL4 or ELOVL3 or ELOVL7 or ELOVL6 or ELOVL2.
- 3-oxodocosanoyl-CoA [cytosol] + H+ [cytosol] + NADPH [cytosol] + 4.78927e-05 prot_Q53GQ0 [extracellular] => 3-hydroxydocosanoyl-CoA [cytosol] + NADP+ [cytosol]. (No1), encoded by HSD17B12.
- 3-hydroxydocosanoyl-CoA => pmet_HMR_2209 in the cytosol. (arm), encoded by HACD3 or HIGD2A or HACD1 or HACD4 or HACD2.
- (2E)-docosenoyl-CoA + H+ + NADPH => pmet_HMR_2210 in the cytosol. (arm), encoded by TECR or TECRL.
- docosanoyl-CoA + malonyl-CoA => pmet_HMR_2211 in the cytosol. (arm), encoded by ELOVL5 or ELOVL1 or ELOVL4 or ELOVL3 or ELOVL7 or ELOVL6 or ELOVL2.
- 3-oxotetracosanoyl-CoA [cytosol] + H+ [cytosol] + NADPH [cytosol] + 4.78927e-05 prot_Q53GQ0 [extracellular] => 3-hydroxytetracosanoyl-CoA [cytosol] + NADP+ [cytosol]. (No1), encoded by HSD17B12.
- 3-hydroxytetracosanoyl-CoA => pmet_HMR_2213 in the cytosol. (arm), encoded by HACD3 or HIGD2A or HACD1 or HACD4 or HACD2.
- (2E)-tetracosenoyl-CoA + H+ + NADPH => pmet_HMR_2214 in the cytosol. (arm), encoded by TECR or TECRL.
- malonyl-CoA + tetracosanoyl-CoA => pmet_HMR_2215 in the cytosol. (arm), encoded by ELOVL5 or ELOVL1 or ELOVL4 or ELOVL3 or ELOVL7 or ELOVL6 or ELOVL2.
- 3-oxohexacosanoyl-CoA [cytosol] + H+ [cytosol] + NADPH [cytosol] + 4.78927e-05 prot_Q53GQ0 [extracellular] => 3-hydroxyhexacosanoyl-CoA [cytosol] + NADP+ [cytosol]. (No1), encoded by HSD17B12.
- 3-hydroxyhexacosanoyl-CoA => pmet_HMR_2218 in the cytosol. (arm), encoded by HACD3 or HIGD2A or HACD1 or HACD4 or HACD2.
- (2E)-hexacosenoyl-CoA + H+ + NADPH => pmet_HMR_2219 in the cytosol. (arm), encoded by TECR or TECRL.